Organism: Homo sapiens
Category: Metabolic

Summary:
A triglyceride (TG, triacylglycerol, TAG, or triacylglyceride) is an ester derived from glycerol and three fatty acids. Triglycerides are the main constituents of body fat in humans and other animals, as well as vegetable fat. They are also present in the blood to enable the bidirectional transference of adipose fat and blood glucose from the liver, and are a major component of human skin oils. (Wikipedia) De novo biosynthesis of triglycerides is also known as the phosphatidic acid pathway, and it is mainly associated with the liver and adipose tissue. All membrane-localized enzymes are coloured dark green in the image. First, dihydroxyacetone phosphate (or glycerone phosphate) from glycolysis is used by the cytosolic enzyme glycerol-3-phosphate dehydrogenase [NAD(+)] to synthesize sn-glycerol 3-phosphate. Second, the mitochondrial outer membrane enzyme glycerol-3-phosphate acyltransferase esterifies an acyl-group to the sn-1 position of sn-glycerol 3-phosphate to form 1-acyl-sn-glycerol 3-phosphate (lysophosphatidic acid or LPA). The next three steps are localized to the endoplasmic reticulum membrane. The enzyme 1-acyl-sn-glycerol-3-phosphate acyltransferase converts LPA into phosphatidic acid (1,2-diacyl-sn-glycerol 3-phosphate) by esterifying an acyl-group to the sn-2 position of the glycerol backbone. Next, magnesium-dependent phosphatidate phosphatase catalyzes the conversion of phosphatidic acid into diacylglycerol. Last, the enzyme diacylglycerol O-acyltransferase synthesizes triacylglycerol from diacylglycerol and a fatty acyl-CoA.

Proteins:
Glycerol-3-phosphate acyltransferase 1, mitochondrial (GPAM, Q9HCL2); Glycerol-3-phosphate dehydrogenase [NAD(+)], cytoplasmic (GPD1, P21695); 1-acyl-sn-glycerol-3-phosphate acyltransferase alpha (AGPAT1, Q99943); Diacylglycerol O-acyltransferase 1 (DGAT1, O75907); Phosphatidate phosphatase LPIN1 (LPIN1, Q14693)

Metabolites:
Coenzyme A; DG(22:5(4Z,7Z,10Z,13Z,16Z)/20:5(5Z,8Z,11Z,14Z,17Z)/0:0); Dihydroxyacetone phosphate; Eicosapentaenoyl-CoA; Glycerol 3-phosphate; Hydrogen Ion; LPA(22:5(4Z,7Z,10Z,13Z,16Z)/0:0); NAD; NADH; Osbondoyl-CoA; PA(22:5(4Z,7Z,10Z,13Z,16Z)/20:5(5Z,8Z,11Z,14Z,17Z)); Phosphate; TG(22:5(4Z,7Z,10Z,13Z,16Z)/20:5(5Z,8Z,11Z,14Z,17Z)/18:3(9Z,12Z,15Z)); Water; alpha-Linolenoyl-CoA

Steps:
1. NADH + Dihydroxyacetone phosphate + Hydrogen Ion => NAD + Glycerol 3-phosphate; catalyst: Glycerol-3-phosphate dehydrogenase [NAD(+)], cytoplasmic (GPD1)
2. Osbondoyl-CoA + Glycerol 3-phosphate => Coenzyme A + LPA(22:5(4Z,7Z,10Z,13Z,16Z)/0:0); catalyst: Glycerol-3-phosphate acyltransferase 1, mitochondrial (GPAM)
3. Eicosapentaenoyl-CoA + LPA(22:5(4Z,7Z,10Z,13Z,16Z)/0:0) => Coenzyme A + PA(22:5(4Z,7Z,10Z,13Z,16Z)/20:5(5Z,8Z,11Z,14Z,17Z)); catalyst: 1-acyl-sn-glycerol-3-phosphate acyltransferase alpha (AGPAT1)
4. Water + PA(22:5(4Z,7Z,10Z,13Z,16Z)/20:5(5Z,8Z,11Z,14Z,17Z)) => DG(22:5(4Z,7Z,10Z,13Z,16Z)/20:5(5Z,8Z,11Z,14Z,17Z)/0:0) + Phosphate; catalyst: Phosphatidate phosphatase LPIN1 (LPIN1)
5. DG(22:5(4Z,7Z,10Z,13Z,16Z)/20:5(5Z,8Z,11Z,14Z,17Z)/0:0) + alpha-Linolenoyl-CoA => Coenzyme A + TG(22:5(4Z,7Z,10Z,13Z,16Z)/20:5(5Z,8Z,11Z,14Z,17Z)/18:3(9Z,12Z,15Z)); catalyst: Diacylglycerol O-acyltransferase 1 (DGAT1)

Linked pathways:
Glycolysis via Dihydroxyacetone phosphate

References:
PMID 18238778, PMID 21873652, PMID 16214399, PMID 8944226, PMID 24549054, PMID 7772607, PMID 14702039, PMID 17974005

Pathway: De Novo Triacylglycerol Biosynthesis TG(22:5(4Z,7Z,10Z,13Z,16Z)/20:5(5Z,8Z,11Z,14Z,17Z)/18:3(9Z,12Z,15Z)) (SMP0025606, PW026481)